One subsystem of EMBL GEMs Klebsiella aerogenes KCTC 2190, a genome-scale metabolic model of Klebsiella aerogenes KCTC 2190: 181 reactions and 188 genes.
The model file names no subsystems; reactions are grouped by the subsystem or pathway that their identifiers have in BiGG, VMH, KEGG or MetaCyc, so a group may be only a fragment of its pathway.

reaction | equation | compartment | EC | gene rule | PMID
4-amino-4-deoxychorismate synthase | Chorismate + L-Glutamine → 4-amino-4-deoxychorismate + L-Glutamate | cytosol | 2.6.1.85 | YP_004591224.1 and YP_004594694.1 | -
4-aminobenzoate synthase | 4-amino-4-deoxychorismate → 4-Aminobenzoate + H+ + Pyruvate | cytosol | 4.1.3.38 | YP_004593468.1 or YP_004593469.1 | -
Dihydropteroate synthase | 4-Aminobenzoate + 6-hydroxymethyl-dihydropterin pyrophosphate → Dihydropteroate + Diphosphate | cytosol | 2.5.1.15 | YP_004591072.1 | -
Dihydrofolate synthase | ATP + Dihydropteroate + L-Glutamate → ADP + 7,8-Dihydrofolate + H+ + Phosphate | cytosol | 6.3.2.17 | YP_004595087.1 | -
Dihydrofolate reductase | 7,8-Dihydrofolate + H+ + NADPH ⇌ NADP+ + 5,6,7,8-Tetrahydrofolate | cytosol | 1.5.1.3 | YP_004592395.1 or YP_004593806.1 | -
1-deoxy-D-xylulose 5-phosphate synthase | Glyceraldehyde 3-phosphate + H+ + Pyruvate → CO2 + 1-deoxy-D-xylulose 5-phosphate | cytosol | 2.2.1.7 | YP_004592707.1 | -
1-deoxy-D-xylulose reductoisomerase | 1-deoxy-D-xylulose 5-phosphate + H+ + NADPH → 2-C-methyl-D-erythritol 4-phosphate + NADP+ | cytosol | 1.1.1.267 | YP_004592525.1 | -
2-C-methyl-D-erythritol 4-phosphate cytidylyltransferase | 2-C-methyl-D-erythritol 4-phosphate + CTP + H+ → 4-(cytidine 5'-diphospho)-2-C-methyl-D-erythritol + Diphosphate | cytosol | 2.7.7.60 | YP_004590589.1 | -
4-(cytidine 5'-diphospho)-2-C-methyl-D-erythritol kinase | 4-(cytidine 5'-diphospho)-2-C-methyl-D-erythritol + ATP → 2-phospho-4-(cytidine 5'-diphospho)-2-C-methyl-D-erythritol + ADP + H+ | cytosol | 2.7.1.148 | YP_004593533.1 | -
2-C-methyl-D-erythritol 2,4-cyclodiphosphate synthase | 2-phospho-4-(cytidine 5'-diphospho)-2-C-methyl-D-erythritol → 2-C-methyl-D-erythritol 2,4-cyclodiphosphate + CMP | cytosol | 4.6.1.12 | YP_004590588.1 | -
2C-methyl-D-erythritol 2,4 cyclodiphosphate dehydratase | 2-C-methyl-D-erythritol 2,4-cyclodiphosphate + NADH → 1-hydroxy-2-methyl-2-(E)-butenyl 4-diphosphate + H2O + NAD+ | cytosol | - | YP_004590359.1 | -
1-hydroxy-2-methyl-2-(E)-butenyl 4-diphosphate reductase (dmpp) | H+ + 1-hydroxy-2-methyl-2-(E)-butenyl 4-diphosphate + NADH → Dimethylallyl diphosphate + H2O + NAD+ | cytosol | 1.17.1.2 | YP_004592367.1 or YP_004593223.1 | -
Dimethylallyltranstransferase | Dimethylallyl diphosphate + Isopentenyl diphosphate → Geranyl diphosphate + Diphosphate | cytosol | 2.5.1.1 | YP_004592708.1 | -
Geranyltranstransferase | Geranyl diphosphate + Isopentenyl diphosphate → Farnesyl diphosphate + Diphosphate | cytosol | 2.5.1.10 | YP_004592708.1 | -
Heme O synthase | Farnesyl diphosphate + H2O + Protoheme → Heme O + Diphosphate | cytosol | 2.5.1.- | YP_004592735.1 | -
Octaprenyl pyrophosphate synthase | Farnesyl diphosphate + 5 Isopentenyl diphosphate → All-trans-Octaprenyl diphosphate + 5 Diphosphate | cytosol | 2.5.1.90 | YP_004591082.1 | -
1,4-dihydroxy-2-naphthoate octaprenyltransferase | 1,4-Dihydroxy-2-naphthoate + All-trans-Octaprenyl diphosphate → 2-Demethylmenaquinone 8 + CO2 + H+ + Diphosphate | cytosol | - | YP_004591714.1 | -
S-adenosylmethione:2-demethylmenaquinone methyltransferase | 2-Demethylmenaquinone 8 + S-Adenosyl-L-methionine → S-Adenosyl-L-homocysteine + H+ + Menaquinone 8 | cytosol | - | YP_004591713.1 or YP_004591802.1 or YP_004594768.1 | -
L-aspartate oxidase | L-Aspartate + Menaquinone 8 → H+ + Iminoaspartate + Menaquinol 8 | cytosol | - | YP_004590408.1 | -
Quinolinate synthase | Dihydroxyacetone phosphate + Iminoaspartate → 2 H2O + Phosphate + Quinolinate | cytosol | 2.5.1.72 | YP_004593043.1 | -
Nicotinate-nucleotide diphosphorylase (carboxylating) | 2 H+ + 5-Phospho-alpha-D-ribose 1-diphosphate + Quinolinate → CO2 + Nicotinate D-ribonucleotide + Diphosphate | cytosol | 2.4.2.19 | YP_004592462.1 | -
1,4-dihydroxy-2-naphthoate octaprenyltransferase | 1,4-Dihydroxy-2-naphthoate + H+ + All-trans-Octaprenyl diphosphate → 2-Demethylmenaquinol 8 + CO2 + Diphosphate | cytosol | 2.5.1.74 | YP_004591714.1 | -
S-adenosylmethione:2-demthylmenaquinole methyltransferase (menaquinone 8) | 2-Demethylmenaquinol 8 + S-Adenosyl-L-methionine → S-Adenosyl-L-homocysteine + H+ + Menaquinol 8 | cytosol | 2.1.1.163 | YP_004591802.1 | -
Hydroxybenzoate octaprenyltransferase | 4-Hydroxybenzoate + All-trans-Octaprenyl diphosphate → 3-Octaprenyl-4-hydroxybenzoate + Diphosphate | cytosol | 2.5.1.39 | YP_004591886.1 | -
Octaprenyl-hydroxybenzoate decarboxylase | 3-Octaprenyl-4-hydroxybenzoate + H+ → 2-Octaprenylphenol + CO2 | cytosol | 4.1.1.98 | YP_004590578.1 or YP_004591810.1 or YP_004595083.1 or (YP_004591810.1 and YP_004595083.1) | -
2-Octaprenylphenol hydroxylase | 2-Octaprenylphenol + 0.5 O2 → 2-Octaprenyl-6-hydroxyphenol | cytosol | - | YP_004591804.1 | -
Undecaprenyl diphosphate synthase | Farnesyl diphosphate + 8 Isopentenyl diphosphate → 8 Diphosphate + Undecaprenyl diphosphate | cytosol | 2.5.1, 2.5.1.31, 2.5.1. | YP_004592526.1 | -
Isopentenyl-diphosphate D-isomerase | Isopentenyl diphosphate ⇌ Dimethylallyl diphosphate | cytosol | 5.3.3.2 | YP_004590772.1 or YP_004595068.1 | -
1-hydroxy-2-methyl-2-(E)-butenyl 4-diphosphate reductase (ipdp) | H+ + 1-hydroxy-2-methyl-2-(E)-butenyl 4-diphosphate + NADH → H2O + Isopentenyl diphosphate + NAD+ | cytosol | 1.17.1.2 | YP_004592367.1 or YP_004593223.1 | -
2C-methyl-D-erythritol 2,4 cyclodiphosphate dehydratase | 2-C-methyl-D-erythritol 2,4-cyclodiphosphate + 2 Flavodoxin reduced + H+ → 2 Flavodoxin semi oxidized + 1-hydroxy-2-methyl-2-(E)-butenyl 4-diphosphate + H2O | cytosol | - | (YP_004590359.1 and YP_004590778.1) or (YP_004590359.1 and YP_004593000.1) | -
Pyridoxine 5'-phosphate synthase | 1-deoxy-D-xylulose 5-phosphate + NAD+ + O-Phospho-4-hydroxy-L-threonine → CO2 + H+ + 2 H2O + NADH + Pyridoxine 5'-phosphate + Phosphate | cytosol | - | YP_004590398.1 and YP_004592399.1 | -
Pyridoxine 5'-phosphate oxidase | O2 + Pyridoxine 5'-phosphate → Hydrogen peroxide + Pyridoxal 5'-phosphate | cytosol | 1.4.3.5 | YP_004592055.1 or YP_004593766.1 | -
D-alanine transaminase | D-Alanine + Pyridoxal 5'-phosphate → Pyridoxamine 5'-phosphate + Pyruvate | cytosol | - | YP_004590383.1 or YP_004593187.1 or (YP_004590383.1 and YP_004593187.1) | -
Hypothetical enyme | H2O + Pyridoxamine 5'-phosphate → Phosphate + Pyridoxamine | cytosol | 3.1.3.74 | YP_004592987.1 | -
Pyridoxamine kinase | ATP + Pyridoxamine → ADP + H+ + Pyridoxamine 5'-phosphate | cytosol | 2.7.1.35 | YP_004590294.1 | -
Pyridoxamine 5'-phosphate oxidase | H2O + O2 + Pyridoxamine 5'-phosphate → Hydrogen peroxide + Ammonium + Pyridoxal 5'-phosphate | cytosol | 1.4.3.5 | YP_004592055.1 or YP_004593766.1 | -
Alanine transaminase | L-Alanine + Pyridoxal 5'-phosphate → Pyridoxamine 5'-phosphate + Pyruvate | cytosol | - | YP_004590383.1 or YP_004593187.1 or (YP_004590383.1 and YP_004593187.1) | -
Pyridoxal 5-phosphate phosphatase | H2O + Pyridoxal 5'-phosphate → Phosphate + Pyridoxal | cytosol | 3.1.3.74 | YP_004591606.1 or YP_004591795.1 or YP_004592987.1 or YP_004593059.1 | -
Pyridoxal kinase | ATP + Pyridoxal → ADP + H+ + Pyridoxal 5'-phosphate | cytosol | 2.7.1.35 | YP_004590294.1 or YP_004593768.1 | -
Pyridoxine 5-phosphate phosphatase | H2O + Pyridoxine 5'-phosphate → Phosphate + Pyridoxine | cytosol | 3.1.3.74 | YP_004592987.1 or YP_004593059.1 | -
Pyridoxine kinase | ATP + Pyridoxine → ADP + H+ + Pyridoxine 5'-phosphate | cytosol | 2.7.1.35 | YP_004590294.1 | -
Thiazole phosphate synthesis | ATP + L-Cysteine + 1-deoxy-D-xylulose 5-phosphate + L-Tyrosine → 4-Methyl-5-(2-phosphoethyl)-thiazole + L-Alanine + AMP + CO2 + H+ + H2O + Diphosphate + 4-Hydroxy-benzyl alcohol | cytosol | - | YP_004592704.1 or (YP_004590301.1 and YP_004590493.1 and YP_004590494.1 and YP_004590495.1 and YP_004590498.1 and YP_004591019.1) or (YP_004590374.1 and YP_004591834.1 and YP_004591835.1 and YP_004591836.1 and YP_004591837.1 and YP_004592710.1) | -
Thiamine-phosphate diphosphorylase | 2-Methyl-4-amino-5-hydroxymethylpyrimidine diphosphate + 4-Methyl-5-(2-phosphoethyl)-thiazole + H+ → Diphosphate + Thiamin monophosphate | cytosol | 2.5.1.3 | YP_004591838.1 | -
Thiamine-phosphate kinase | ATP + Thiamin monophosphate → ADP + Thiamine diphosphate | cytosol | 2.7.4.16 | YP_004592704.1 or YP_004592710.1 | -
2-oxoglutarate decarboxylase | 2-Oxoglutarate + H+ + Thiamine diphosphate → CO2 + Succinate semialdehyde-thiamin diphosphate anion | cytosol | 4.1.1.71 | YP_004595040.1 | -
2-succinyl-6-hydroxy-2,4-cyclohexadiene 1-carboxylate synthase | Isochorismate + Succinate semialdehyde-thiamin diphosphate anion → 2-Succinyl-6-hydroxy-2,4-cyclohexadiene-1-carboxylate + Pyruvate + Thiamine diphosphate | cytosol | - | YP_004595040.1 | -
O-succinylbenzoate-CoA synthase | 2-Succinyl-6-hydroxy-2,4-cyclohexadiene-1-carboxylate → H2O + O-Succinylbenzoate | cytosol | 4.2.1.113 | YP_004595037.1 | -
O-succinylbenzoate-CoA ligase | ATP + CoA + O-Succinylbenzoate → AMP + Diphosphate + O-Succinylbenzoyl-CoA | cytosol | 6.2.1.26 | YP_004595036.1 | -
1,4-dihydroxy-2-napthoyl-CoA synthase | H+ + O-Succinylbenzoyl-CoA → 1,4-dihydroxy-2-napthoyl-CoA + H2O | cytosol | - | YP_004595038.1 | -
1,4-dihydroxy-2-napthoyl-CoA thioesterase | 1,4-dihydroxy-2-napthoyl-CoA + H2O → CoA + 1,4-Dihydroxy-2-naphthoate + H+ | cytosol | - | YP_004593035.1 | -
Naphthoate synthase | O-Succinylbenzoyl-CoA → CoA + 1,4-Dihydroxy-2-naphthoate | cytosol | 4.1.3.36 | YP_004593520.1 or YP_004595038.1 | -
Thiamin pyrophosphatase | H2O + Thiamine diphosphate → H+ + Phosphate + Thiamin monophosphate | cytosol | 3.6.1.15 | YP_004593506.1 | -
Acidphosphatase | 2 H2O + Thiamine diphosphate → H+ + 2 Phosphate + Thiamin | cytosol | 3.1.3.2 | - | -
Thiamine kinase | ATP + Thiamin → ADP + H+ + Thiamin monophosphate | cytosol | 2.7.1.89 | YP_004593477.1 | -
Gamma-glutamylcysteine synthetase | ATP + L-Cysteine + L-Glutamate → ADP + Gamma-L-Glutamyl-L-cysteine + H+ + Phosphate | cytosol | 6.3.2.2 | YP_004590511.1 | -
Glutathione synthetase | ATP + Gamma-L-Glutamyl-L-cysteine + Glycine → ADP + Reduced glutathione + H+ + Phosphate | cytosol | 6.3.2.3 | YP_004590837.1 | -
Formaldehyde glutathione ligase (spontaneous) | Formaldehyde + Reduced glutathione ⇌ Hydroxymethylglutathione | cytosol | 4.4.1.22 | none (spontaneous) | -
Formaldehyde dehydrogenase | Hydroxymethylglutathione + NAD+ ⇌ S-Formylglutathione + H+ + NADH | cytosol | 1.1.1, 1.1.1.284 | YP_004594249.1 | -
S-Formylglutathione hydralase | S-Formylglutathione + H2O → Formate + Reduced glutathione + H+ | cytosol | 3.1.2.12 | YP_004594964.1 | -
Glutathione oxidoreductase | Oxidized glutathione + H+ + NADPH ⇌ 2 Reduced glutathione + NADP+ | cytosol | 1.8.1.7 | YP_004591368.1 | -
Glutamyl-tRNA synthetase | ATP + L-Glutamate + TRNA (Glu) → AMP + L-Glutamyl-tRNA(Glu) + Diphosphate | cytosol | 6.1.1.24 | YP_004590281.1 or YP_004592495.1 | -
Glutamyl-tRNA reductase | L-Glutamyl-tRNA(Glu) + H+ + NADPH → L-Glutamate 1-semialdehyde + NADP+ + TRNA (Glu) | cytosol | 1.2.1.70 | YP_004593535.1 | -
Glutamate-1-semialdehyde aminotransferase | L-Glutamate 1-semialdehyde ⇌ 5-Amino-4-oxopentanoate | cytosol | 5.4.3.8 | YP_004592507.1 | -
Porphobilinogen synthase | 2 5-Amino-4-oxopentanoate → H+ + 2 H2O + Porphobilinogen | cytosol | 4.2.1.24 | YP_004592657.1 | -
Hydroxymethylbilane synthase | H2O + 4 Porphobilinogen → Hydroxymethylbilane + 4 Ammonium | cytosol | 4.3.1.8 | YP_004591776.1 | -
Uroporphyrinogen-III synthase | Hydroxymethylbilane → H2O + Uroporphyrinogen III | cytosol | 4.2.1.75 | YP_004591775.1 | -
Uroporphyrinogen methyltransferase | 2 S-Adenosyl-L-methionine + Uroporphyrinogen III → 2 S-Adenosyl-L-homocysteine + Dihydrosirohydrochlorin + H+ | cytosol | 2.1.1.107 | YP_004590595.1 or YP_004591232.1 or YP_004591774.1 | -
Sirohydrochlorin dehydrogenase (NAD) | Dihydrosirohydrochlorin + NAD+ → H+ + NADH + Sirohydrochlorin | cytosol | 1.3.1.76 | YP_004590595.1 or YP_004591232.1 | -
Sirohydrochlorin ferrochelatase | Fe2+ + Sirohydrochlorin → 3 H+ + Siroheme | cytosol | 4.99.1.4 | YP_004590595.1 or YP_004591232.1 | -
Uroporphyrinogen decarboxylase (uroporphyrinogen III) | 4 H+ + Uroporphyrinogen III → 4 CO2 + Coproporphyrinogen III | cytosol | 4.1.1.37 | YP_004591842.1 | -
Coproporphyrinogen oxidase (O2 required) | Coproporphyrinogen III + 2 H+ + O2 → 2 CO2 + 2 H2O + Protoporphyrinogen IX | cytosol | 1.3.3.3 | YP_004590307.1 | -
Protoporphyrinogen oxidase (aerobic) | 1.5 O2 + Protoporphyrinogen IX → 3 H2O + Protoporphyrin | cytosol | 1.3.3.4 | YP_004591817.1 or YP_004593537.1 | -
Ferrochelatase | Fe2+ + Protoporphyrin → 2 H+ + Protoheme | cytosol | 4.99.1.1 | YP_004592796.1 | -
Protoporphyrinogen oxidase (anaerobic) | 3 Fumarate + Protoporphyrinogen IX → Protoporphyrin + 3 Succinate | cytosol | 1.3.3.4 | YP_004591817.1 | -
Oxygen Independent coproporphyrinogen-III oxidase | 2 S-Adenosyl-L-methionine + Coproporphyrinogen III → 2 CO2 + 2 5'-Deoxyadenosine + 2 L-Methionine + Protoporphyrinogen IX | cytosol | 1.3.99.22 | YP_004590846.1 or YP_004591670.1 | -
5'-deoxyadenosine nuclosidase | 5'-Deoxyadenosine + H2O → 5'-deoxyribose + Adenine | cytosol | - | YP_004592512.1 | -
O-Phospho-4-hydroxy-L-threonine:2-oxoglutarate aminotransferase | L-Glutamate + 2-Oxo-3-hydroxy-4-phosphobutanoate ⇌ 2-Oxoglutarate + O-Phospho-4-hydroxy-L-threonine | cytosol | 2.6.1.52 | YP_004593220.1 | -
4-Hydroxy-L-threonine synthase | H2O + O-Phospho-4-hydroxy-L-threonine → 4-Hydroxy-L-threonine + Phosphate | cytosol | 4.2.3.1 | YP_004592334.1 | -
4-Hydroxy-L-threonine kinase | 4-Hydroxy-L-threonine + ATP → ADP + H+ + O-Phospho-4-hydroxy-L-threonine | cytosol | 2.7.1 | YP_004592333.1 | -
4-amino-2-methyl-5-phosphomethylpyrimidine synthetase | 5-amino-1-(5-phospho-D-ribosyl)imidazole + H2O → 4-Amino-2-methyl-5-phosphomethylpyrimidine + 2 Formate + 4 H+ | cytosol | - | YP_004591839.1 | -
Phosphomethylpyrimidine kinase | 4-Amino-2-methyl-5-phosphomethylpyrimidine + ATP → 2-Methyl-4-amino-5-hydroxymethylpyrimidine diphosphate + ADP | cytosol | 2.7.4.7 | YP_004594909.1 | -
2-Methyl-4-amino-5-hydroxymethylpyrimidine diphosphatase | 2-Methyl-4-amino-5-hydroxymethylpyrimidine diphosphate + H2O → 4-Amino-2-methyl-5-phosphomethylpyrimidine + H+ + Phosphate | cytosol | - | YP_004591606.1 or YP_004592756.1 or YP_004593506.1 | -
4-amino-2-methyl-5-phosphomethylpyrimidine synthetase | 5-amino-1-(5-phospho-D-ribosyl)imidazole + H2O + NAD+ → 4-Amino-2-methyl-5-phosphomethylpyrimidine + 2 Formate + 3 H+ + NADH | cytosol | - | YP_004591839.1 | -
Aspartate 1-decarboxylase | L-Aspartate + H+ → Beta-Alanine + CO2 | cytosol | 4.1.1.15 | YP_004592490.1 or YP_004594091.1 | -
Pantothenate synthase | Beta-Alanine + ATP + (R)-Pantoate → AMP + H+ + (R)-Pantothenate + Diphosphate | cytosol | 6.3.2.1 | YP_004592491.1 | -
Pantothenate kinase | ATP + (R)-Pantothenate → D-4'-Phosphopantothenate + ADP + H+ | cytosol | 2.7.1.33 | YP_004591219.1 or YP_004591820.1 | -
Phosphopantothenate-cysteine ligase | D-4'-Phosphopantothenate + CTP + L-Cysteine → N-((R)-4-Phosphopantothenoyl)-L-cysteine + CMP + H+ + Diphosphate | cytosol | 6.3.2.5 | YP_004591482.1 | -
Phosphopantothenoylcysteine decarboxylase | N-((R)-4-Phosphopantothenoyl)-L-cysteine + H+ → CO2 + Pantetheine 4'-phosphate | cytosol | 4.1.1.36 | YP_004591482.1 | -
Pantetheine-phosphate adenylyltransferase | ATP + H+ + Pantetheine 4'-phosphate → Dephospho-CoA + Diphosphate | cytosol | 2.7.7.3 | YP_004591477.1 | -
Dephospho-CoA kinase | ATP + Dephospho-CoA → ADP + CoA + H+ | cytosol | 2.7.1.24 | YP_004592457.1 | -
L-aspartate oxidase | L-Aspartate + Ubiquinone-8 → H+ + Iminoaspartate + Ubiquinol-8 | cytosol | - | YP_004590408.1 | -
L-aspartate oxidase | L-Aspartate + Fumarate → H+ + Iminoaspartate + Succinate | cytosol | 1.5.99 | YP_004590408.1 | -
L-aspartate oxidase | L-Aspartate + O2 → H+ + Hydrogen peroxide + Iminoaspartate | cytosol | 1.4.3.16 | YP_004590408.1 | -
Biotin synthase (ala-L producing) | L-Cysteine + Dethiobiotin → L-Alanine + Biotin + 2 H+ | cytosol | - | YP_004593081.1 | -
Biotin synthase | Dethiobiotin + 2 Sulfur ⇌ Biotin + Hydrogen sulfide | cytosol | 2.8.1.6 | - | -
Biotin synthase | S-Adenosyl-L-methionine + Dethiobiotin + Sulfur → Biotin + 5'-Deoxyadenosine + H+ + L-Methionine | cytosol | 2.8.1.6 | YP_004593081.1 | -
Cobinamide adenyltransferase | ATP + Cobinamide + H+ ⇌ Adenosyl cobinamide + Inorganic triphosphate | cytosol | 2.5.1.17 | YP_004594456.1 | -
Cob(I)alamin adenosyltransferase | ATP + Cob(I)alamin + H+ ⇌ Adenosylcobalamin + Inorganic triphosphate | cytosol | 2.5.1.17 | YP_004594456.1 | -
Cobinamide adenyltransferase | ATP + Cobinamide + H2O → Adenosyl cobinamide + Phosphate + Diphosphate | cytosol | - | YP_004594456.1 | -
Cob(I)alamin adenosyltransferase | ATP + Cob(I)alamin + H2O → Adenosylcobalamin + Phosphate + Diphosphate | cytosol | 2.5.1.17 | YP_004594456.1 | -
Chorismate pyruvate lyase | Chorismate → 4-Hydroxybenzoate + Pyruvate | cytosol | 4.1.3.40 | YP_004591885.1 | -
Cyclic pyranopterin monophosphate synthase | GTP + H2O → Cyclic pyranopterin monophosphate + Diphosphate | cytosol | 4.1.99.18 | YP_004593091.1 and YP_004593093.1 | -
Molybdopterin synthase | Cyclic pyranopterin monophosphate + Cu2+ + 2 MoaD Protein with thiocarboxylate → 5 H+ + 2 MoaD Protein with carboxylate + Molybdopterin | cytosol | - | YP_004593094.1 and YP_004593095.1 | -
Molybdopterin synthase sulfurylase | ATP + H+ + MoaD Protein with carboxylate → MoaD Protein with bound AMP + Diphosphate | cytosol | - | YP_004593138.1 | -
MoaD sulfuration (nadh, assumed) | IscS with bound sulfur + MoaD Protein with bound AMP + NADH → AMP + IscS sulfur acceptor protein + MoaD Protein with thiocarboxylate + NAD+ | cytosol | - | YP_004590374.1 and YP_004593094.1 | -
ISC Cysteine desulfuration | L-Cysteine + IscS sulfur acceptor protein → L-Alanine + IscS with bound sulfur | cytosol | - | YP_004590374.1 | -
ISC [2Fe-2S] regeneration | [2Fe-1S] desulfurated iron-sulfur cluster + IscS with bound sulfur + IscU scaffold protein → 4 H+ + IscS sulfur acceptor protein + IscU with bound [2Fe-2S] cluster | cytosol | - | YP_004590373.1 and YP_004590374.1 | -
ISC [2Fe-2S] Synthesis II | FADH2 + 2 Fe2+ + 2 IscS with bound sulfur + IscU with bound [2Fe-2S] cluster → FAD + 6 H+ + 2 IscS sulfur acceptor protein + IscU with two bound [2Fe-2S] clusters | cytosol | - | YP_004590373.1 and YP_004590374.1 and YP_004591778.1 | -
ISC [4Fe-4S] Reduction | FADH2 + 2 H+ + IscU with two bound [2Fe-2S] clusters → FAD + IscU with bound [4Fe-4S] cluster | cytosol | - | YP_004590373.1 | -
ISC [4Fe-4S] Transfer | 4 H+ + IscU with bound [4Fe-4S] cluster → [4Fe-4S] iron-sulfur cluster + IscU scaffold protein | cytosol | - | YP_004590372.1 and YP_004590373.1 | -
Iron-sulfur cluster damage (peroxide, spontaneous) | 2 [4Fe-4S] iron-sulfur cluster + 2 H+ + Hydrogen peroxide → 2 [3Fe-4S] damaged iron-sulfur cluster + 2 Fe3+ + 2 H2O | cytosol | - | none (spontaneous) | -
Iron-sulfur cluster repair | [3Fe-4S] damaged iron-sulfur cluster + Fe2+ → [4Fe-4S] iron-sulfur cluster | cytosol | - | YP_004592093.1 | -
Iron-sulfur cluster damage (nitrous oxide, spontaneous) | 2 [4Fe-4S] iron-sulfur cluster + 2 H+ + 2 Nitric oxide → 2 [3Fe-4S] damaged iron-sulfur cluster + 2 Fe3+ + H2O + Nitrous oxide | cytosol | - | none (spontaneous) | -
Fe(III) reduction | FADH2 + 2 Fe3+ → FAD + 2 Fe2+ + 2 H+ | cytosol | - | YP_004591811.1 | -
SUF [2Fe-2S] Synthesis II | ATP + FADH2 + 2 Fe2+ + H2O + SufBCD with bound [2Fe-2S] cluster + 2 SufSE with bound sulfur → ADP + FAD + 7 H+ + Phosphate + SufBCD with two bound [2Fe-2S] clusters + 2 SufSE sulfur acceptor complex | cytosol | - | YP_004591778.1 and YP_004593616.1 and YP_004593617.1 and YP_004593618.1 and YP_004593619.1 and YP_004593620.1 | -
SUF [4Fe-4S] Reduction | FADH2 + 2 H+ + SufBCD with two bound [2Fe-2S] clusters → FAD + SufBCD with bound [4Fe-4S] cluster | cytosol | - | YP_004593616.1 and YP_004593617.1 and YP_004593618.1 | -
SUF [4Fe-4S] Transfer | 4 H+ + SufBCD with bound [4Fe-4S] cluster → [4Fe-4S] iron-sulfur cluster + SufBCD scaffold complex | cytosol | - | YP_004593615.1 and YP_004593616.1 and YP_004593617.1 and YP_004593618.1 | -
Lipoate synthase | [4Fe-4S] iron-sulfur cluster + 2 S-Adenosyl-L-methionine + H+ + NAD+ + Octanoate (protein bound) → [2Fe-2S] iron-sulfur cluster + 2 5'-Deoxyadenosine + 2 Fe2+ + Lipoate (protein bound) + 2 L-Methionine + NADH | cytosol | - | YP_004592958.1 | -
Biotin synthase | [2Fe-2S] iron-sulfur cluster + S-Adenosyl-L-methionine + Dethiobiotin → [2Fe-1S] desulfurated iron-sulfur cluster + Biotin + 5'-Deoxyadenosine + H+ + L-Methionine | cytosol | - | YP_004593081.1 | -
SUF [2Fe-2S] regeneration | [2Fe-1S] desulfurated iron-sulfur cluster + ATP + H2O + SufBCD scaffold complex + SufSE with bound sulfur → ADP + 5 H+ + Phosphate + SufBCD with bound [2Fe-2S] cluster + SufSE sulfur acceptor complex | cytosol | - | YP_004593616.1 and YP_004593617.1 and YP_004593618.1 and YP_004593619.1 and YP_004593620.1 | -
SUF [2Fe-2S] Transfer | 4 H+ + SufBCD with bound [2Fe-2S] cluster → [2Fe-2S] iron-sulfur cluster + SufBCD scaffold complex | cytosol | - | YP_004593615.1 and YP_004593616.1 and YP_004593617.1 and YP_004593618.1 | -
SUF Cysteine desulfuration | L-Cysteine + SufSE sulfur acceptor complex → L-Alanine + SufSE with bound sulfur | cytosol | - | YP_004593619.1 and YP_004593620.1 | -
ISC [2Fe-2S] Transfer | 4 H+ + IscU with bound [2Fe-2S] cluster → [2Fe-2S] iron-sulfur cluster + IscU scaffold protein | cytosol | - | YP_004590372.1 and YP_004590373.1 | -
Molybdopterin adenylyltransferase | ATP + H+ + Molybdopterin → Adenylated molybdopterin + Diphosphate | cytosol | 2.7.7.75 | YP_004592338.1 or YP_004593092.1 | -
Bis-molybdenum cofactor synthase | Molybdenum cofactor + Adenylated molybdopterin → AMP + Bis-molybdenum cofactor + Cu2+ | cytosol | - | YP_004593139.1 | -
Bis-molybdopterin guanine dinucleotide synthase (single GDP) | Bis-molybdenum cofactor + GTP + H+ → Bis-molybdopterin mono-guanine dinucleotide + Diphosphate | cytosol | - | YP_004591661.1 or (YP_004591660.1 and YP_004591661.1) | -
Bis-molybdopterin guanine dinucleotide synthase | Bis-molybdopterin mono-guanine dinucleotide + GTP + H+ → Bis-molybdopterin guanine dinucleotide + Diphosphate | cytosol | - | YP_004591661.1 or (YP_004591660.1 and YP_004591661.1) | -
Molybdenum cofactor synthase | 2 H+ + Molybdate + Adenylated molybdopterin → AMP + Cu2+ + H2O + Molybdenum cofactor | cytosol | - | YP_004593139.1 | -
3,4-Dihydroxy-2-butanone-4-phosphate synthase | D-Ribulose 5-phosphate → 3,4-dihydroxy-2-butanone 4-phosphate + Formate + H+ | cytosol | 4.1.99.12 | YP_004590935.1 | -
Riboflavin synthase | 4-(1-D-Ribitylamino)-5-aminouracil + 3,4-dihydroxy-2-butanone 4-phosphate → 6,7-Dimethyl-8-(1-D-ribityl)lumazine + 2 H2O + Phosphate | cytosol | 2.5.1.78 | YP_004593741.1 | -
Riboflavin synthase | 2 6,7-Dimethyl-8-(1-D-ribityl)lumazine → 4-(1-D-Ribitylamino)-5-aminouracil + Riboflavin | cytosol | 2.5.1.9 | YP_004592702.1 | -
Flavin reductase | H+ + NADPH + Riboflavin → NADP+ + Reduced riboflavin | cytosol | 1.5.1.41 | YP_004591811.1 or (YP_004590598.1 and YP_004590599.1) | -
Flavin reductase (NAD) | H+ + NADH + Riboflavin → NAD+ + Reduced riboflavin | cytosol | 1.5.1.41 | YP_004591811.1 | -
Riboflavin kinase | ATP + Riboflavin → ADP + FMN + H+ | cytosol | 2.7.1.26 | YP_004591622.1 or YP_004592363.1 | -
FMN adenylyltransferase | ATP + FMN + H+ → FAD + Diphosphate | cytosol | 2.7.7.2 | YP_004592363.1 | -
FMN reductase | FMN + H+ + NADH → Reduced FMN + NAD+ | cytosol | 1.5.1.42 | YP_004591620.1 or YP_004591811.1 or YP_004593249.1 or YP_004593830.1 | -
FMN reductase | FMN + H+ + NADPH → Reduced FMN + NADP+ | cytosol | 1.5.1.39 | YP_004591620.1 or YP_004591811.1 or YP_004593249.1 or (YP_004590598.1 and YP_004590599.1) | -
2 3 dihydroxybenzoylserine hydrolase | 2,3-dihydroxybenzoylserine + H2O → 2,3-Dihydroxybenzoate + H+ + L-Serine | cytosol | - | - | -
2,3-dihydro-2,3-dihydroxybenzoate dehydrogenase | 2,3-Dihydro-2,3-dihydroxybenzoate + NAD+ ⇌ 2,3-Dihydroxybenzoate + H+ + NADH | cytosol | 1.3.1.28 | YP_004592926.1 | -
2,3-dihydroxybenzoate adenylate synthase | 2,3-Dihydroxybenzoate + ATP + H+ → (2,3-Dihydroxybenzoyl)adenylate + Diphosphate | cytosol | 2.7.7.58 | YP_004592924.1 | -
Enterochelin synthase | 3 (2,3-Dihydroxybenzoyl)adenylate + 3 L-seryl-AMP → 6 AMP + Enterochelin + 9 H+ | cytosol | - | YP_004594815.1 | -
(L-seryl)adenylate synthase | ATP + H+ + L-Serine ⇌ Diphosphate + L-seryl-AMP | cytosol | - | YP_004591328.1 or YP_004592916.1 | -
1-Deoxy-D-xylulose kinase | ATP + 1-deoxy-D-xylulose → ADP + 1-deoxy-D-xylulose 5-phosphate + H+ | cytosol | 2.7.1 | YP_004591426.1 | -
Erythrose 4-phosphate dehydrogenase | D-Erythrose 4-phosphate + H2O + NAD+ ⇌ 4-Phospho-D-erythronate + 2 H+ + NADH | cytosol | 1.2.1.72 | YP_004590808.1 or YP_004594526.1 | -
Erythronate 4-phosphate (4per) dehydrogenase | 4-Phospho-D-erythronate + NAD+ ⇌ H+ + NADH + 2-Oxo-3-hydroxy-4-phosphobutanoate | cytosol | 1.1.1.290 | YP_004595092.1 | -
FAD reductase | FAD + H+ + NADH → FADH2 + NAD+ | cytosol | 1.5.1.45 | YP_004591811.1 | -
FAD reductase | FAD + H+ + NADPH → FADH2 + NADP+ | cytosol | 1.5.1.45 | YP_004590598.1 and YP_004590599.1 | -
GDP diphosphokinase | ATP + GDP → AMP + H+ + Guanosine 3',5'-bis(diphosphate) | cytosol | 2.7.6.5 | YP_004590607.1 or YP_004591492.1 | -
Guanosine-3',5'-bis(diphosphate) 3'-diphosphatase | H2O + Guanosine 3',5'-bis(diphosphate) → GDP + Diphosphate | cytosol | 3.1.7.2 | YP_004591492.1 | -
Glutathione hydralase (periplasmic) | Reduced glutathione + H2O → Cys-Gly + L-Glutamate | periplasm | 3.4.19, 3.4.19.13 | YP_004591295.1 | -
GTP cyclohydrolase I | GTP + H2O → 2-Amino-4-hydroxy-6-(erythro-1,2,3-trihydroxypropyl)dihydropteridine triphosphate + Formate + H+ | cytosol | 3.5.4.16 | YP_004594963.1 | -
Dihydroneopterin triphosphate pyrophosphatase | 2-Amino-4-hydroxy-6-(erythro-1,2,3-trihydroxypropyl)dihydropteridine triphosphate + H2O → Dihydroneopterin monophosphate + H+ + Diphosphate | cytosol | 3.6.1.67 | YP_004590644.1 or YP_004591541.1 or YP_004591790.1 or YP_004592454.1 or YP_004594752.1 | -
Dihydroneopterin monophosphate dephosphorylase | Dihydroneopterin monophosphate + H2O → Dihydroneopterin + Phosphate | cytosol | 3.6.1.- | YP_004590644.1 or YP_004591790.1 | -
Dihydroneopterin aldolase reversible | Dihydroneopterin ⇌ 6-hydroxymethyl dihydropterin + Glycolaldehyde | cytosol | 4.1.2.25 | YP_004590944.1 | -
6-hydroxymethyl-dihydropterin pyrophosphokinase | 6-hydroxymethyl dihydropterin + ATP → 6-hydroxymethyl-dihydropterin pyrophosphate + AMP + H+ | cytosol | 2.7.6.3 | YP_004592493.1 | -
GTP cyclohydrolase II (25drapp) | GTP + 3 H2O → 2,5-Diamino-6-(ribosylamino)-4-(3H)-pyrimidinone 5'-phosphate + Formate + 2 H+ + Diphosphate | cytosol | 3.5.4.25 | YP_004594449.1 | -
Diaminohydroxyphosphoribosylaminopryrimidine deaminase (25drapp) | 2,5-Diamino-6-(ribosylamino)-4-(3H)-pyrimidinone 5'-phosphate + H+ + H2O → 5-Amino-6-(5'-phosphoribosylamino)uracil + Ammonium | cytosol | 3.5.4.26 | YP_004592701.1 | -
5-amino-6-(5-phosphoribosylamino)uracil reductase | 5-Amino-6-(5'-phosphoribosylamino)uracil + H+ + NADPH → 5-Amino-6-(5'-phosphoribitylamino)uracil + NADP+ | cytosol | 1.1.1.193 | YP_004592701.1 | -
Pyrimidine phosphatase | 5-Amino-6-(5'-phosphoribitylamino)uracil + H2O → 4-(1-D-Ribitylamino)-5-aminouracil + Phosphate | cytosol | 3.1.3.- | YP_004591856.1 | -
GTP diphosphokinase | ATP + GTP → AMP + Guanosine 3'-diphosphate 5'-triphosphate + H+ | cytosol | 2.7.6.5 | YP_004590607.1 | -
Guanosine 3'-diphosphate 5'-triphosphate 3'-diphosphatase | Guanosine 3'-diphosphate 5'-triphosphate + H2O → GTP + Diphosphate | cytosol | 3.1.7.2 | YP_004591492.1 | -
Guanosine-5'-triphosphate,3'-diphosphate diphosphatase | Guanosine 3'-diphosphate 5'-triphosphate + H2O → H+ + Phosphate + Guanosine 3',5'-bis(diphosphate) | cytosol | 3.6.1.40 | YP_004591758.1 | -
Hydroxyethylthiazole kinase | 4-Methyl-5-(2-hydroxyethyl)-thiazole + ATP → 4-Methyl-5-(2-phosphoethyl)-thiazole + ADP + H+ | cytosol | 2.7.1.50 | YP_004594910.1 | -
Hydroxymethylpyrimidine kinase (ATP) | 4-Amino-5-hydroxymethyl-2-methylpyrimidine + ATP → 4-Amino-2-methyl-5-phosphomethylpyrimidine + ADP + H+ | cytosol | 2.7.1.49 | YP_004590288.1 or YP_004594909.1 | -
Isochorismate synthase | Chorismate ⇌ Isochorismate | cytosol | 5.4.4.2 | YP_004592923.1 or YP_004595041.1 | -
Isochorismatase | H2O + Isochorismate → 2,3-Dihydro-2,3-dihydroxybenzoate + Pyruvate | cytosol | 3.3.2.1 | YP_004592925.1 | -
Lipoate-ATP adenylate transferase | ATP + Lipoate → Lipoyl-AMP + Diphosphate | cytosol | 2.7.7.63 | YP_004592315.1 | -
Lipoyl-adenylate protein ligase | Lipoyl-AMP → AMP + Lipoate (protein bound) | cytosol | - | YP_004592315.1 | -
Lipoyl(octanoyl) transferase | H+ + Octanoyl-ACP (n-C8:0ACP) → Acyl carrier protein + Octanoate (protein bound) | cytosol | - | YP_004592960.1 | -
3-methyl-2-oxobutanoate hydroxymethyltransferase | 3-Methyl-2-oxobutanoate + H2O + 5,10-Methylenetetrahydrofolate → 2-Dehydropantoate + 5,6,7,8-Tetrahydrofolate | cytosol | 2.1.2.11 | YP_004592492.1 | -
2-dehydropantoate 2-reductase | 2-Dehydropantoate + H+ + NADPH → NADP+ + (R)-Pantoate | cytosol | 1.1.1.169 | YP_004591751.1 or YP_004592713.1 or YP_004593518.1 | -
NAD diphosphatase | H2O + NAD+ → AMP + 2 H+ + NMN | cytosol | 3.6.1.9 | YP_004590286.1 or YP_004591841.1 | -
Nicotinamide-nucleotide adenylyltransferase | ATP + H+ + NMN → NAD+ + Diphosphate | cytosol | 2.7.7.18 | YP_004592319.1 or YP_004592969.1 | -
NAD kinase | ATP + NAD+ → ADP + H+ + NADP+ | cytosol | 2.7.1.23 | YP_004590442.1 | -
NAD nucleosidase | H2O + NAD+ → ADPribose + H+ + Nicotinamide | cytosol | 3.5.1.- | - | -
Nicotinamidase | H2O + Nicotinamide → Nicotinate + Ammonium | cytosol | 3.5.1.19 | YP_004594522.1 or YP_004594754.1 | -
Nicotinic acid mononucleotide pyrophosphorylase | ATP + H2O + Nicotinate + 5-Phospho-alpha-D-ribose 1-diphosphate → ADP + Nicotinate D-ribonucleotide + Phosphate + Diphosphate | cytosol | 6.3.4.21 | YP_004593243.1 | -
NAD synthase (nh3) | ATP + Deamino-NAD+ + Ammonium → AMP + H+ + NAD+ + Diphosphate | cytosol | 6.3.1.5 | YP_004594495.1 | -
Nmn hydrolysis | H2O + NMN → Phosphate + N Ribosylnicotinamide C11H15N2O5 | extracellular space | 3.1.3.5 | YP_004590598.1 or YP_004590600.1 | -
Octanoate non-lipoylated apo domain ligase | ATP + H+ + Octanoate (n-C8:0) → AMP + Octanoate (protein bound) + Diphosphate | cytosol | - | YP_004592315.1 | -
Ribosylnicotinamide kinase | ATP + N Ribosylnicotinamide C11H15N2O5 → ADP + H+ + NMN | cytosol | 2.7.1.22 | YP_004591682.1 or YP_004592319.1 | -

Genes: YP_004591606.1, YP_004592756.1, YP_004593506.1, YP_004592333.1, YP_004592334.1, YP_004592512.1, YP_004593468.1, YP_004593469.1, YP_004591224.1, YP_004594694.1, YP_004590383.1, YP_004593187.1, YP_004591802.1, YP_004591713.1, YP_004594768.1, YP_004591839.1, YP_004592701.1, YP_004592490.1, YP_004594091.1, YP_004590408.1, YP_004593139.1, YP_004591661.1, YP_004591660.1, YP_004593081.1, YP_004594456.1, YP_004593533.1, YP_004591885.1, YP_004593091.1, YP_004593093.1, YP_004590307.1, YP_004590846.1, YP_004591670.1, YP_004590935.1, YP_004592926.1, YP_004592924.1, YP_004592395.1, YP_004593806.1, YP_004595087.1, YP_004591714.1, YP_004595038.1, YP_004593035.1, YP_004590944.1, YP_004591072.1, YP_004592708.1, YP_004592367.1, YP_004593223.1, YP_004590644.1, YP_004591790.1, YP_004591541.1, YP_004592454.1, YP_004594752.1, YP_004592457.1, YP_004591751.1, YP_004592713.1, YP_004593518.1, YP_004592525.1, YP_004592707.1, YP_004591426.1, YP_004590808.1, YP_004594526.1, YP_004594815.1, YP_004591811.1, YP_004590598.1, YP_004590599.1, YP_004594249.1, YP_004592796.1, YP_004592093.1, YP_004592363.1, YP_004591620.1, YP_004593249.1, YP_004593830.1, YP_004592507.1, YP_004590607.1, YP_004591492.1, YP_004590511.1, YP_004593535.1, YP_004590281.1, YP_004592495.1, YP_004591368.1, YP_004591295.1, YP_004590837.1, YP_004594963.1, YP_004594449.1, YP_004591758.1, YP_004591886.1, YP_004592735.1, YP_004594910.1, YP_004591776.1, YP_004590288.1, YP_004594909.1, YP_004592493.1, YP_004592987.1, YP_004590373.1, YP_004590374.1, YP_004591778.1, YP_004590372.1, YP_004592923.1, YP_004595041.1, YP_004592925.1, YP_004590772.1, YP_004595068.1, YP_004592315.1, YP_004592960.1, YP_004592958.1, YP_004590359.1, YP_004590778.1, YP_004593000.1, YP_004590588.1, YP_004590589.1, YP_004593094.1, YP_004592492.1, YP_004592338.1, YP_004593092.1, YP_004593095.1, YP_004593138.1, YP_004590286.1, YP_004591841.1, YP_004590442.1, YP_004594495.1, YP_004593243.1, YP_004592319.1, YP_004592969.1, YP_004590600.1, YP_004594522.1, YP_004594754.1, YP_004592462.1, YP_004593520.1, YP_004591082.1, YP_004593220.1, YP_004590578.1, YP_004591810.1, YP_004595083.1, YP_004591804.1, YP_004595040.1, YP_004592491.1, YP_004592055.1, YP_004593766.1, YP_004590398.1, YP_004592399.1, YP_004593059.1, YP_004595092.1, YP_004591856.1, YP_004591219.1, YP_004591820.1, YP_004592657.1, YP_004591482.1, YP_004591817.1, YP_004593537.1, YP_004591477.1, YP_004590294.1, YP_004593768.1, YP_004591795.1, YP_004593043.1, YP_004591622.1, YP_004593741.1, YP_004592702.1, YP_004591682.1, YP_004593616.1, YP_004593617.1, YP_004593618.1, YP_004593619.1, YP_004593620.1, YP_004593615.1, YP_004591328.1, YP_004592916.1, YP_004594964.1, YP_004590595.1, YP_004591232.1, YP_004595036.1, YP_004595037.1, YP_004592704.1, YP_004590301.1, YP_004590493.1, YP_004590494.1, YP_004590495.1, YP_004590498.1, YP_004591019.1, YP_004591834.1, YP_004591835.1, YP_004591836.1, YP_004591837.1, YP_004592710.1, YP_004593477.1, YP_004591838.1, YP_004592526.1, YP_004591774.1, YP_004591775.1, YP_004591842.1

Subsystem: Cofactor and Prosthetic Group Biosynthesis